Degradation of aromatic compounds - Nocardioides mesophilus
KEGG pathway nmes01220
Organism: Nocardioides mesophilus (Prokaryotes > Bacteria > Actinomycetota > Nocardioides)
Derived from the reference map by orthology, which does not show that the pathway is active here.
Class: Pathway map

[Reactions]
* 2-Hydroxymuconate <=> gamma-Oxalocrotonate (R03966, EC 5.3.2.6). Catalysed by 4-oxalocrotonate tautomerase: H9L09_18130.
* 2-Hydroxy-5-methyl-cis,cis-muconate <=> 2-Oxo-5-methyl-cis-muconate (R05389, EC 5.3.2.6). Catalysed by 4-oxalocrotonate tautomerase: H9L09_18130.
* trans-Cinnamate => cis-3-(3-Carboxyethenyl)-3,5-cyclohexadiene-1,2-diol. trans-Cinnamate + Oxygen + NADH + H+ <=> cis-3-(3-Carboxyethenyl)-3,5-cyclohexadiene-1,2-diol + NAD+ (R06783, EC 1.14.12.19). Catalysed by 3-phenylpropionate/trans-cinnamate dioxygenase ferredoxin reductase component: H9L09_10120; 3-phenylpropionate/trans-cinnamate dioxygenase ferredoxin component: H9L09_06825, H9L09_21120.
* 2-Oxo-2,3-dihydrofuran-5-acetate => 3-Oxoadipate. 2-Oxo-2,3-dihydrofuran-5-acetate + H2O <=> 3-Oxoadipate (R02991, EC 3.1.1.24). Catalysed by 3-oxoadipate enol-lactonase: H9L09_09815, pcaD (H9L09_11985).
* Benzene => Phenol. Benzene + Oxygen + NADH + H+ <=> Phenol + NAD+ + H2O (R10042, EC 1.14.13.244). Catalysed by phenol/toluene 2-monooxygenase (NADH) P2/A2: H9L09_04340.
* Phenol => Catechol. Phenol + Oxygen + NADH + H+ <=> Catechol + NAD+ + H2O (R10043, EC 1.14.13.244). Catalysed by phenol/toluene 2-monooxygenase (NADH) P2/A2: H9L09_04340.
* 2-Carboxy-2,5-dihydro-5-oxofuran-2-acetate => 2-Oxo-2,3-dihydrofuran-5-acetate. 2-Carboxy-2,5-dihydro-5-oxofuran-2-acetate <=> 2-Oxo-2,3-dihydrofuran-5-acetate + CO2 (R03470, EC 4.1.1.44). Catalysed by 4-carboxymuconolactone decarboxylase: H9L09_05815, H9L09_09810.
* Toluene => o-Cresol. Toluene + Oxygen + NADH + H+ <=> o-Cresol + NAD+ + H2O (R03560, EC 1.14.13.243). Catalysed by phenol/toluene 2-monooxygenase (NADH) P2/A2: H9L09_04340.
* o-Cresol => 2,3-Dihydroxytoluene. o-Cresol + Oxygen + NADH + H+ <=> 2,3-Dihydroxytoluene + NAD+ + H2O (R03608, EC 1.14.13.243). Catalysed by phenol/toluene 2-monooxygenase (NADH) P2/A2: H9L09_04340.
* epsilon-Caprolactone => 6-Hydroxyhexanoic acid. epsilon-Caprolactone + H2O <=> 6-Hydroxyhexanoic acid (R03751, EC 3.1.1.83). Catalysed by epsilon-lactone hydrolase: H9L09_11065.
* (4R,7R)-4-Isopropenyl-7-methyl-2-oxo-oxepanone => (3R)-6-Hydroxy-3-isopropenyl-heptanoate. (4R,7R)-4-Isopropenyl-7-methyl-2-oxo-oxepanone + H2O <=> (3R)-6-Hydroxy-3-isopropenyl-heptanoate (R06390, EC 3.1.1.83). Catalysed by epsilon-lactone hydrolase: H9L09_11065.
* Phenylpropanoate => cis-3-(Carboxy-ethyl)-3,5-cyclo-hexadiene-1,2-diol. Phenylpropanoate + Oxygen + NADH + H+ <=> cis-3-(Carboxy-ethyl)-3,5-cyclo-hexadiene-1,2-diol + NAD+ (R06782, EC 1.14.12.19). Catalysed by 3-phenylpropionate/trans-cinnamate dioxygenase ferredoxin reductase component: H9L09_10120; 3-phenylpropionate/trans-cinnamate dioxygenase ferredoxin component: H9L09_06825, H9L09_21120.
* 1-Hydroxymethylnaphthalene => 1-Naphthaldehyde. 1-Hydroxymethylnaphthalene + NAD+ <=> 1-Naphthaldehyde + NADH + H+ (R06917, EC 1.1.1.1). Catalysed by S-(hydroxymethyl)glutathione dehydrogenase / alcohol dehydrogenase: H9L09_18065; alcohol dehydrogenase, propanol-preferring: H9L09_15265.
* (2-Naphthyl)methanol => 2-Naphthaldehyde. (2-Naphthyl)methanol + NAD+ <=> 2-Naphthaldehyde + NADH + H+ (R06927, EC 1.1.1.1). Catalysed by S-(hydroxymethyl)glutathione dehydrogenase / alcohol dehydrogenase: H9L09_18065; alcohol dehydrogenase, propanol-preferring: H9L09_15265.
